A KEGG organism pathway
Organism: Clostridium sp. BNL1100 (Prokaryotes > Bacteria > Clostridia > Clostridium)
The steps and any description are KEGG's general ones. This genome's genes are matched to them by orthology.

[Interactions and regulation (reference wiring, genes placed by orthology)]
- Clo1100_3299 [ptsI] activates Clo1100_0499 [ptsH]/Clo1100_2689 [ptsH]/Clo1100_3298 [ptsH] by phosphorylation.
- Clo1100_0499 [ptsH]/Clo1100_2689 [ptsH]/Clo1100_3298 [ptsH] activates the complex of Clo1100_3295 [celB] + Clo1100_3296 [celA] + Clo1100_3297 [celC] by phosphorylation.
- The complex of Clo1100_3295 [celB] + Clo1100_3296 [celA] + Clo1100_3297 [celC] is linked to N,N'-Diacetylchitobiose 6'-phosphate/6-Phospho-beta-D-glucosyl-(1,4)-D-glucose (relation type not given).
- Cellobiose/Chitobiose is linked to the complex of Clo1100_3295 [celB] + Clo1100_3296 [celA] + Clo1100_3297 [celC] (relation type not given).

[Genes]
- Clo1100_3299: phosphoenolpyruvate-protein phosphotransferase [K08483; EC 2.7.3.9]
- Clo1100_0499: phosphotransferase system HPr (HPr) family protein [K02784]
- Clo1100_2689: HPr-related phosphotransferase system component [K02784]
- Clo1100_3298: phosphotransferase system HPr (HPr) family protein [K02784]
- Clo1100_3297: phosphotransferase system cellobiose-specific component IIA [K02759; EC 2.7.1.196, 2.7.1.205]
- Clo1100_3296: phosphotransferase system cellobiose-specific component IIB [K02760; EC 2.7.1.196, 2.7.1.205]
- Clo1100_3295: phosphotransferase system, cellobiose specific, IIC component [K02761]

This pathway is Phosphotransferase system (PTS) - Clostridium sp. BNL1100.
KEGG pathway clb02060
Class: Environmental Information Processing > Membrane transport
